One subsystem of Path2Models BMID000000141933, a genome-scale metabolic model of Escherichia coli O17:K52:H18 (strain UMN026 / ExPEC): 35 reactions and 49 genes.
The model assigns no subsystems; reactions are grouped by the KEGG pathway of their KEGG reaction, so a group may be only a fragment of its pathway. Arrows are two-way because the pipeline did not curate directions.

- H2O + cis-aconitate(3-) ⇌ isocitrate(3-) in the intracellular. isocitrate hydro-lyase (cis-aconitate-forming) (EC 4.2.1.3), encoded by ECUMN_0115 or ECUMN_0856 or ECUMN_1578.
- isocitrate(3-) ⇌ succinate(2-) + glyoxylate in the intracellular. isocitrate glyoxylate-lyase (succinate-forming) (EC 4.1.3.1), encoded by ECUMN_4541.
- H2O + acetyl-CoA(4-) + glyoxylate ⇌ H(+) + CoA + (S)-malate in the intracellular. acetyl-CoA:glyoxylate C-acetyltransferase (thioester-hydrolysing, carboxymethyl-forming) (EC 2.3.3.9, 4.1.3.2), encoded by ECUMN_3451 or ECUMN_4540.
- H(+) + NADH(2-) + oxaloacetate ⇌ NAD(+) + (S)-malate in the intracellular. (S)-malate:NAD+ oxidoreductase (EC 1.1.1.299, 1.1.1.37, 1.1.1.38), encoded by ECUMN_3710.
- H(+) + NADH(2-) + 3-hydroxypyruvate ⇌ D-glycerate + NAD(+) in the intracellular. D-Glycerate:NAD+ 2-oxidoreductase (EC 1.1.1.26, 1.1.1.29, 1.1.1.79, 1.1.1.81), encoded by ECUMN_1207.
- H(+) + 3-phospho-D-glycerate + ADP ⇌ D-glycerate + ATP in the intracellular. ATP:(R)-glycerate 3-phosphotransferase (EC 2.7.1.31), encoded by ECUMN_0554 or ECUMN_3606.
- H(+) + 3-hydroxypyruvate + NADPH ⇌ D-glycerate + NADP(+) in the intracellular. D-Glycerate:NADP+ 2-oxidoreductase (EC 1.1.1.79, 1.1.1.81, 1.1.1.92), encoded by ECUMN_1207.
- H(+) + NADH(2-) + 2-hydroxy-3-oxopropanoate ⇌ D-glycerate + NAD(+) in the intracellular. (R)-Glycerate:NAD+ oxidoreductase (EC 1.1.1.-, 1.1.1.60), encoded by ECUMN_0550 or ECUMN_3607.
- H(+) + 2-hydroxy-3-oxopropanoate + NADPH ⇌ D-glycerate + NADP(+) in the intracellular. (R)-Glycerate:NADP+ oxidoreductase (EC 1.1.1.60), encoded by ECUMN_0550 or ECUMN_3607.
- H(+) + NADPH + glyoxylate ⇌ glycolate + NADP(+) in the intracellular. glycolate:NADP+ oxidoreductase (EC 1.1.1.26, 1.1.1.79), encoded by ECUMN_1207 or ECUMN_3453 or ECUMN_3454 or ECUMN_3455.
- hydrogen peroxide + glyoxylate ⇌ glycolate + dioxygen in the intracellular. Glycolate:oxygen 2-oxidoreductase (EC 1.1.3.-, 1.1.3.15), encoded by ECUMN_3453 or ECUMN_3454 or ECUMN_3455 or ECUMN_1207.
- H2O + glycolaldehyde + NAD(+) ⇌ 2 H(+) + NADH(2-) + glycolate in the intracellular. glycolaldehyde:NAD+ oxidoreductase (EC 1.2.1.21), encoded by ECUMN_1663.
- H2O + 2-phosphonatoglycolate(3-) ⇌ glycolate + phosphate in the intracellular. 2-Phosphoglycolate phosphohydrolase (EC 3.1.3.18), encoded by ECUMN_3843.
- H(+) + NADH(2-) + glyoxylate ⇌ glycolate + NAD(+) in the intracellular. Glycolate:NAD+ oxidoreductase (EC 1.1.1.26, 1.1.1.29, 1.1.1.79), encoded by ECUMN_1207 or ECUMN_3453 or ECUMN_3454 or ECUMN_3455.
- AH2 + glyoxylate ⇌ glycolate + an oxidized electron acceptor in the intracellular. glycolate:acceptor 2-oxidoreductase (EC 1.1.99.14), encoded by ECUMN_1207 or ECUMN_3453 or ECUMN_3454 or ECUMN_3455.
- formate + NAD(+) ⇌ NADH(2-) + CO(2) in the intracellular. Formate:NAD+ oxidoreductase (EC 1.2.1.2), encoded by ECUMN_1727 or ECUMN_1729 or ECUMN_1730 or ECUMN_4422 or ECUMN_4423 or ECUMN_4424 or ECUMN_4615.
- H(+) + oxalyl-CoA(5-) ⇌ CO(2) + formyl-CoA(4-) in the intracellular. oxalyl-CoA carboxy-lyase (formyl-CoA-forming) (EC 4.1.1.8), encoded by ECUMN_2702.
- H(+) + 2 glyoxylate ⇌ CO(2) + 2-hydroxy-3-oxopropanoate in the intracellular. glyoxylate carboxy-lyase (dimerizing; tartronate-semialdehyde-forming) (EC 4.1.1.47), encoded by ECUMN_0548.
- 3-hydroxypyruvate ⇌ 2-hydroxy-3-oxopropanoate in the intracellular. hydroxypyruvate aldose-ketose-isomerase (EC 5.3.1.22), encoded by ECUMN_0549.
- glycine + (6S)-5,6,7,8-tetrahydrofolate + NAD(+) ⇌ NADH(2-) + CO(2) + NH4(+) + (6R)-5,10-methylenetetrahydrofolate in the intracellular. glycine synthase (EC 1.4.4.2, 1.8.1.4, 2.1.2.10), encoded by ECUMN_3245 or ECUMN_3246.
- (6R)-5,10-methylenetetrahydrofolate + H2O + glycine ⇌ L-serine + (6S)-5,6,7,8-tetrahydrofolate in the intracellular. 5,10-Methylenetetrahydrofolate:glycine hydroxymethyltransferase (EC 2.1.2.1), encoded by ECUMN_2871 or ECUMN_3246.
- L-serine + glyoxylate ⇌ glycine + 3-hydroxypyruvate in the intracellular. L-Serine:glyoxylate aminotransferase (EC 2.6.1.45), encoded by ECUMN_2871.
- H2O + 10-formyltetrahydrofolate(2-) ⇌ H(+) + formate + (6S)-5,6,7,8-tetrahydrofolate in the intracellular. 10-Formyltetrahydrofolate amidohydrolase (EC 3.5.1.10), encoded by ECUMN_1529.
- H(+) + NADH(2-) + glycolaldehyde ⇌ ethylene glycol + NAD(+) in the intracellular. 1,2-Ethanediol:NAD+ oxidoreductase (EC 1.1.1.77), encoded by ECUMN_3128.
- H(+) + NADH(2-) + 2-hydroxy-3-oxosuccinate(2-) ⇌ (2R,3S)-tartrate + NAD(+) in the intracellular. meso-tartrate:NAD+ oxidoreductase (EC 1.1.1.93, 1.3.1.7), encoded by ECUMN_2090.
- H(+) + NADH(2-) + 2-hydroxy-3-oxosuccinate(2-) ⇌ NAD(+) + L-tartrate in the intracellular. R06180 (EC 1.1.1.93), encoded by ECUMN_2090.
- H2O + oxaloacetate ⇌ L-tartrate in the intracellular. (R,R)-tartrate hydro-lyase (oxaloacetate-forming) (EC 4.2.1.32, 4.2.1.81), encoded by ECUMN_3544 or ECUMN_3545.
- H(+) + L-glutamine zwitterion + ADP + phosphate ⇌ NH4(+) + ATP + L-glutamate in the intracellular. L-Glutamate:ammonia ligase (ADP-forming) (EC 6.3.1.2), encoded by ECUMN_4393 or ECUMN_0524 or ECUMN_1792.
- 2 H2O + dioxygen ⇌ 2 hydrogen peroxide in the intracellular. hydrogen-peroxide:hydrogen-peroxide oxidoreductase (EC 1.11.1.21, 1.11.1.6), encoded by ECUMN_2021.
- 2 H(+) + 3-phospho-D-glycerate + 2-phosphonatoglycolate(3-) ⇌ D-ribulose 1,5-bisphosphate(4-) + dioxygen in the intracellular. D-Ribulose 1,5-bisphosphate oxygenase (EC 4.1.1.-, 4.1.1.39), encoded by ECUMN_3484 or ECUMN_4356.
- pyruvate + glyoxylate ⇌ 4-hydroxy-2-oxoglutarate(2-) in the intracellular. 4-hydroxy-2-oxoglutarate glyoxylate-lyase (pyruvate-forming) (EC 4.1.1.3, 4.1.2.14, 4.1.3.16), encoded by ECUMN_2147.
- H2O + cis-aconitate(3-) ⇌ citrate in the intracellular. citrate hydro-lyase (cis-aconitate-forming) (EC 4.2.1.3, 4.2.1.4), encoded by ECUMN_0115 or ECUMN_0856 or ECUMN_1578.
- H2O + acetyl-CoA(4-) + oxaloacetate ⇌ H(+) + CoA + citrate in the intracellular. acetyl-CoA:oxaloacetate C-acetyltransferase (thioester-hydrolysing) (EC 2.3.3.1, 2.3.3.3, 4.1.3.7), encoded by ECUMN_0798 or ECUMN_0708 or ECUMN_0709 or ECUMN_0710.
- CoA + acetoacetyl-CoA(4-) ⇌ 2 acetyl-CoA(4-) in the intracellular. Acetyl-CoA:acetyl-CoA C-acetyltransferase (EC 2.3.1.16, 2.3.1.9), encoded by ECUMN_2562 or ECUMN_3172.
- succinyl-CoA(5-) ⇌ (R)-methylmalonyl-CoA(5-) in the intracellular. (R)-Methylmalonyl-CoA CoA-carbonylmutase (EC 5.4.99.2), encoded by ECUMN_3261.

Genes: ECUMN_0115, ECUMN_0856, ECUMN_1578, ECUMN_0798, ECUMN_0708, ECUMN_0709, ECUMN_0710, ECUMN_3710, ECUMN_2562, ECUMN_3172, ECUMN_4393, ECUMN_0524, ECUMN_1792, ECUMN_0554, ECUMN_3606, ECUMN_2871, ECUMN_3246, ECUMN_1207, ECUMN_3261, ECUMN_3451, ECUMN_4540, ECUMN_0549, ECUMN_2147, ECUMN_4541, ECUMN_1529, ECUMN_2702, ECUMN_3453, ECUMN_3454, ECUMN_3455, ECUMN_1727, ECUMN_1729, ECUMN_1730, ECUMN_4422, ECUMN_4423, ECUMN_4424, ECUMN_4615, ECUMN_1663, ECUMN_3128, ECUMN_0550, ECUMN_3607, ECUMN_0548, ECUMN_2090, ECUMN_3544, ECUMN_3545, ECUMN_3843, ECUMN_3245, ECUMN_2021, ECUMN_3484, ECUMN_4356

Subsystem: Glyoxylate and dicarboxylate metabolism